Psimiae_withATPM (gestrellaa/p_simiae_modeling): Starch and sucrose metabolism
Organism: an organism or community that the file does not name
9 reactions and 6 genes.
The model file names no subsystems; reactions are grouped by the subsystem or pathway that their identifiers have in BiGG, VMH, KEGG or MetaCyc, so a group may be only a fragment of its pathway.

1. Maltose alpha-D-glucosylmutase, EC 5.4.99.16
   Maltose <=> TRHL  (cytosol)
   Genes: psimiae_utrecht_RASTtk.CDS.2544

2. Maltose:phosphate 1-beta-D-glucosyltransferase, EC 2.4.1.8
   Phosphate + Maltose <=> D-Glucose + beta-D-Glucose 1-phosphate  (cytosol)
   Genes: psimiae_utrecht_RASTtk.CDS.336

3. Amylomaltase (maltotetraose), EC 2.4.1.25, 4.2.1.131, 3.2.1.20, 2.4.1.8
   Maltose + Maltotetraose <=> D-Glucose + Maltopentaose  (cytosol)
   Genes: psimiae_utrecht_RASTtk.CDS.2881

4. Amylomaltase (maltopentaose), EC 2.4.1.25, 4.2.1.131, 3.2.1.20, 2.4.1.8
   Maltose + Maltopentaose <=> D-Glucose + Maltohexaose  (cytosol)
   Genes: psimiae_utrecht_RASTtk.CDS.2881

5. alpha,alpha-Trehalose-6-phosphate phosphoglucohydrolase, EC 3.2.1.93, 3.2.1.122
   H2O + Trehalose 6-phosphate <=> D-Glucose + D-glucose-6-phosphate  (cytosol)
   Genes: psimiae_utrecht_RASTtk.CDS.4570

6. Amylomaltase (maltotriose), EC 2.4.1.25, 4.2.1.131, 3.2.1.20, 2.4.1.8
   Maltose + Amylotriose <=> D-Glucose + Maltotetraose  (cytosol)
   Genes: psimiae_utrecht_RASTtk.CDS.2881

7. CTP:alpha-D-glucose-1-phosphate cytidylyltransferase, EC 2.7.7.33
   CTP + Glucose-1-phosphate => PPi + CDP-glucose  (cytosol)
   Genes: psimiae_utrecht_RASTtk.CDS.1642

8. cellobiose glucohydrolase, EC 3.2.1.74, 3.2.1.21
   H2O + CELB => 2 D-Glucose  (cytosol)
   Genes: psimiae_utrecht_RASTtk.CDS.1364

9. sucrose-6F-phosphate phosphohydrolase, EC 3.1.3.24
   H2O + 6-Phosphosucrose => Phosphate + Sucrose  (cytosol)

Genes: psimiae_utrecht_RASTtk.CDS.2881, psimiae_utrecht_RASTtk.CDS.2544, psimiae_utrecht_RASTtk.CDS.336, psimiae_utrecht_RASTtk.CDS.4570, psimiae_utrecht_RASTtk.CDS.1642, psimiae_utrecht_RASTtk.CDS.1364